output_pathwaytools_IAI1 (PaulineGHG/aucomana): L-isoleucine biosynthesis IV
Organism: an organism or community that the file does not name
4 reactions and 9 genes.

1. 2-aceto-2-hydroxy-butyrate synthase
   H+ + pyruvate + 2-oxobutanoate => (S)-2-aceto-2-hydroxybutanoate + CO2  (cytosol)
   Genes: (ECIAI1_0077) or (ECIAI1_3846) or (ECIAI1_3956) or (ECIAI1_3847) or (ECIAI1_0078) or (ECIAI1_3955)

2. branched-chain amino-acid aminotransferase
   L-isoleucine + 2-oxoglutarate <=> L-glutamate + (3S)-3-methyl-2-oxopentanoate  (cytosol)
   Genes: ECIAI1_3957

3. 2,3-Dihydroxy-3-methylvalerate dehydratase
   (R)-2,3-dihydroxy-3-methylpentanoate => H2O + (3S)-3-methyl-2-oxopentanoate  (cytosol)
   Genes: ECIAI1_3958

4. propionyl-CoA synthetase
   CoA + propanoate + ATP => propanoyl-CoA + diphosphate + AMP  (cytosol)
   Genes: ECIAI1_0336